A KEGG organism pathway
Organism: Agrobacterium pusense IRBG74 (Prokaryotes > Bacteria > Alphaproteobacteria > Agrobacterium)
The steps and any description are KEGG's general ones. This genome's genes are matched to them by orthology.
Only part of this genome's gene assignments is listed here.

Reaction sequence 1
1) L-Glutamate => N-Acetyl-L-glutamate. Acetyl-CoA + L-Glutamate <=> CoA + N-Acetyl-L-glutamate (R00259, EC 2.3.1.1). Catalysed by glutamate N-acetyltransferase / amino-acid N-acetyltransferase: argJ (BN877_II0534).
2) N-Acetyl-L-glutamate => N-Acetyl-L-glutamate 5-phosphate. ATP + N-Acetyl-L-glutamate <=> ADP + N-Acetyl-L-glutamate 5-phosphate (R02649, EC 2.7.2.8). Catalysed by acetylglutamate kinase: argB (BN877_I0381).
3) N-Acetyl-L-glutamate 5-phosphate => N-Acetyl-L-glutamate 5-semialdehyde. N-Acetyl-L-glutamate 5-semialdehyde + Orthophosphate + NADP+ <=> N-Acetyl-L-glutamate 5-phosphate + NADPH + H+ (R03443, EC 1.2.1.38). Catalysed by N-acetyl-gamma-glutamyl-phosphate reductase: argC (BN877_I1228).
4) N-Acetyl-L-glutamate 5-semialdehyde => N-Acetylornithine. N-Acetylornithine + 2-Oxoglutarate <=> N-Acetyl-L-glutamate 5-semialdehyde + L-Glutamate (R02283, EC 2.6.1.11). Catalysed by acetylornithine/N-succinyldiaminopimelate aminotransferase: argD (BN877_I0432).
5) N-Acetylornithine => L-Ornithine. N-Acetylornithine + H2O <=> Acetate + L-Ornithine (R00669, EC 3.5.1.16). Catalysed by acetylornithine deacetylase: BN877_II1414. Alternatively: N-Acetylornithine + L-Glutamate <=> L-Ornithine + N-Acetyl-L-glutamate (R02282, EC 2.3.1.35). Catalysed by glutamate N-acetyltransferase / amino-acid N-acetyltransferase: argJ.

Reaction sequence 2
1) Carbamoyl phosphate + L-Ornithine => L-Citrulline. Carbamoyl phosphate + L-Ornithine <=> Orthophosphate + L-Citrulline (R01398, EC 2.1.3.3). Catalysed by ornithine carbamoyltransferase: BN877_I0408, argF (BN877_I0433).
2) L-Citrulline + L-Aspartate => N-(L-Arginino)succinate. ATP + L-Citrulline + L-Aspartate <=> AMP + Diphosphate + N-(L-Arginino)succinate (R01954, EC 6.3.4.5). Catalysed by argininosuccinate synthase: argG (BN877_I2752).
3) N-(L-Arginino)succinate => L-Arginine + Fumarate. N-(L-Arginino)succinate <=> Fumarate + L-Arginine (R01086, EC 4.3.2.1). Catalysed by argininosuccinate lyase: argH1 (BN877_II0603), argH2 (BN877_II1746).

Reaction sequence 3 (genes listed for only part of it)
1) Ammonia => L-Glutamine. ATP + L-Glutamate + Ammonia <=> ADP + Orthophosphate + L-Glutamine (R00253, EC 6.3.1.2). Catalysed by glutamine synthetase: BN877_I0189, BN877_I0577, glnA (BN877_I1736), BN877_I2211, glnII (BN877_I2494).
2) L-Glutamine => Carbamoyl phosphate. 2 ATP + L-Glutamine + HCO3- + H2O <=> 2 ADP + Orthophosphate + L-Glutamate + Carbamoyl phosphate (R00575, EC 6.3.5.5). Catalysed by carbamoyl-phosphate synthase large subunit: carB (BN877_I2248); carbamoyl-phosphate synthase small subunit: carA (BN877_I2240).
3) Carbamoyl phosphate => L-Citrulline. Reaction R01398 (BN877_I0408, argF), as in step 1 of reaction sequence 2.
4) L-Citrulline => N-(L-Arginino)succinate. Reaction R01954 (argG), as in step 2 of reaction sequence 2.
5) N-(L-Arginino)succinate => L-Arginine. Reaction R01086 (argH1, argH2), as in step 3 of reaction sequence 2.
6) L-Arginine => CO2 + Ammonia. Reaction R13308.

Further reactions
  N-Acetyl-L-citrulline => L-Citrulline. N-Acetyl-L-citrulline + H2O <=> Acetate + L-Citrulline (R09107, EC 3.5.1.16). Catalysed by acetylornithine deacetylase: BN877_II1414.
  L-Arginine => L-Ornithine + Urea. L-Arginine + H2O <=> L-Ornithine + Urea (R00551, EC 3.5.3.1). Catalysed by arginase: arcA (BN877_II1135).
  L-Glutamate <=> Ammonia. L-Glutamate + NAD+ + H2O <=> 2-Oxoglutarate + Ammonia + NADH + H+ (R00243, EC 1.4.1.2). Catalysed by glutamate dehydrogenase: BN877_I2851.
  L-Glutamine => Ammonia. L-Glutamine + H2O <=> L-Glutamate + Ammonia (R00256, EC 3.5.1.2, 6.3.5.5). Catalysed by glutaminase: yneH (BN877_I1967); carbamoyl-phosphate synthase large subunit: carB; carbamoyl-phosphate synthase small subunit: carA; phosphoribosylformylglycinamidine synthase subunit PurQ / glutaminase: purQ (BN877_I1952).
  Urea => Ammonia + HCO3-. Urea + 2 H2O <=> HCO3- + 2 Ammonia (R13420, EC 3.5.1.5). Catalysed by urease subunit alpha: ureC (BN877_I2478); urease subunit beta: ureB (BN877_I2482); urease subunit gamma: ureA (BN877_I2483).
  2-Oxoglutarate => L-Glutamate. L-Aspartate + 2-Oxoglutarate <=> Oxaloacetate + L-Glutamate (R00355, EC 2.6.1.1). Catalysed by aspartate aminotransferase: aatA1 (BN877_I2267), aatA2 (BN877_II1318), aatA3 (BN877_p0583).

This pathway is Arginine biosynthesis - Agrobacterium pusense IRBG74.
KEGG pathway rir00220
Class: Metabolism > Amino acid metabolism

Modules complete in this genome
  Ornithine biosynthesis, glutamate => ornithine (M00028)
  Arginine biosynthesis, ornithine => arginine (M00844)
